Reactions with no subsystem in Nitrobacter winogradskyi (strain Nb-255 / ATCC 25391) (part 6 of 6)
Subsystem of Path2Models BMID000000141943, a genome-scale metabolic model of Nitrobacter winogradskyi (strain Nb-255 / ATCC 25391). It holds 753 reactions and 581 genes.

621. MNXR24434_i, EC 3.1.3.12
   trehalose-trans-methoxy-mono-mycolate + phosphate <-> 6-O-trans-methoxy-mycolyl-trehalose-6-phosphate + H2O  (intracellular)
   Genes: MetaCyc_GJEG_3079_MONOMER

622. MNXR58824_i, EC 2.7.1.167
   H(+) + D-glycero-beta-D-manno-heptose 1,7-bisphosphate + ADP <-> D-glycero-D-manno-heptose 7-phosphate + ATP  (intracellular)
   Genes: MetaCyc_GJEG_1093_MONOMER

623. D-glycero-beta-D-manno-heptose-7-phosphate aldose-ketose-isomerase (MNXR19002_i), EC 5.3.1.28
   sedoheptulose 7-phosphate(2-) <-> D-glycero-D-manno-heptose 7-phosphate  (intracellular)
   Genes: MetaCyc_GJEG_1090_MONOMER
   KEGG R09768

624. MNXR24433_i, EC 3.1.3.12
   trehalose-cis-methoxy-mono-mycolate + phosphate <-> 6-O-cis-methoxy-mycolyl-trehalose-6-phosphate + H2O  (intracellular)
   Genes: MetaCyc_GJEG_3079_MONOMER

625. MNXR24436_i, EC 3.1.3.12
   trehalose-trans-keto-mono-mycolate + phosphate <-> 6-O-trans-keto-mycolyl-trehalose-6-phosphate + H2O  (intracellular)
   Genes: MetaCyc_GJEG_3079_MONOMER

626. MNXR24432_i, EC 3.1.3.12
   alpha,alpha'-trehalose 6-mycolate + phosphate <-> 6-O-mycolyl-trehalose-6-phosphate + H2O  (intracellular)
   Genes: MetaCyc_GJEG_3079_MONOMER

627. MNXR24435_i, EC 3.1.3.12
   trehalose-cis-keto-mono-mycolate + phosphate <-> 6-O-cis-keto-mycolyl-trehalose-6-phosphate + H2O  (intracellular)
   Genes: MetaCyc_GJEG_3079_MONOMER

628. MNXR61951_i, EC 2.4.1.-
   H(+) + dTDP + alpha-D-FucNAc4-(1->4)-beta-D-ManNAcA-(1->4)-D-GlcNAc-undecaprenyl diphosphate <-> beta-D-ManNAcA-(1->4)-alpha-D-GlcNAc-1-diphospho-ditrans,octacis-undecaprenol + dTDP-4-acetamido-4,6-dideoxy-D-galactose  (intracellular)

629. MNXR63669_i, EC 2.4.1.25
   limit dextrin <-> a limit dextrin with short branches  (intracellular)
   Genes: MetaCyc_GJEG_1232_MONOMER

630. MNXR19762_i, EC 3.2.1.33
   beta-D-glucose + a debranched limit dextrin <-> a limit dextrin with short branches + H2O  (intracellular)
   Genes: MetaCyc_GJEG_334_MONOMER

631. MNXR36980_i, EC 5.4.99.16
   alpha,alpha-trehalose <-> beta-maltose  (intracellular)
   Genes: MetaCyc_GJEG_1230_MONOMER

632. MNXR39730_i, EC 2.4.1.25
   beta-D-glucose + alpha-maltotetraose <-> alpha-maltotriose + beta-maltose  (intracellular)
   Genes: MetaCyc_GJEG_1232_MONOMER

633. MNXR62566_i, EC 2.4.1.25
   linear maltodextrin + alpha-D-glucose <-> linear maltodextrin + beta-maltose  (intracellular)
   Genes: MetaCyc_GJEG_1232_MONOMER

634. MNXR63227_i, EC 3.2.1.68
   H2O + glycogen <-> linear maltodextrin  (intracellular)
   Genes: MetaCyc_GJEG_1228_MONOMER

635. MNXR61690_i, EC 3.2.1.141
   alpha,alpha-trehalose + linear maltodextrin <-> a maltooligosyl-trehalose  (intracellular)
   Genes: MetaCyc_GJEG_1231_MONOMER or MetaCyc_GJEG_1227_MONOMER

636. MNXR61837_i, EC 5.4.99.15
   linear maltodextrin <-> a maltooligosyl-trehalose  (intracellular)
   Genes: MetaCyc_GJEG_967_MONOMER

637. 1,4-alpha-D-Glucan:orthophosphate alpha-D-glucosyltransferase (MNXR59286_i), EC 2.4.1.1
   linear maltodextrin + phosphate <-> linear maltodextrin + alpha-D-glucose 1-phosphate(2-)  (intracellular)
   Genes: MetaCyc_GJEG_1226_MONOMER
   KEGG R01821, R06050

638. MNXR62565_i, EC 3.2.1.-
   starch + H2O <-> D-glucopyranose + linear maltodextrin + beta-maltose  (intracellular)
   Genes: MetaCyc_GJEG_1231_MONOMER

639. MNXR36903_i, EC 3.2.1.68
   H2O + a 1-6-α-D-glucan <-> a 1-6-α-D-glucan + beta-maltose  (intracellular)
   Genes: MetaCyc_GJEG_1228_MONOMER

640. MNXR61672_i, EC 3.2.1.1
   starch + H2O <-> glucose + beta-maltose  (intracellular)
   Genes: MetaCyc_GJEG_1231_MONOMER

641. MNXR39720_i, EC 3.2.1.20
   H2O + alpha-maltotriose <-> beta-maltose + alpha-D-glucose  (intracellular)
   Genes: MetaCyc_GJEG_1230_MONOMER

642. MNXR22483_i, EC 2.4.1.25
   a long-linear glucan + alpha-D-glucose <-> a short glucan  (intracellular)
   Genes: MetaCyc_GJEG_1232_MONOMER

643. MNXR22480_i, EC 3.2.1.1
   H2O + a long-linear glucan <-> a short glucan  (intracellular)
   Genes: MetaCyc_GJEG_1231_MONOMER

644. MNXR61970_i, EC 2.4.1.18
   alpha-D-glucose <-> glycogen  (intracellular)
   Genes: MetaCyc_GJEG_1229_MONOMER

645. MNXR22897_i, EC 2.4.1.18
   glycogen <-> a glucosylated glycogenin  (intracellular)

646. MNXR61973_i, EC 2.4.1.1
   limit dextrin + alpha-D-glucose 1-phosphate(2-) <-> glycogen + phosphate  (intracellular)
   Genes: MetaCyc_GJEG_1226_MONOMER

647. MNXR37145_i, EC 2.4.1.1
   alpha-maltotetraose + alpha-D-glucose 1-phosphate(2-) <-> glycogen + phosphate  (intracellular)
   Genes: MetaCyc_GJEG_1226_MONOMER

648. MNXR63373_i, EC 2.4.1.18
   alpha-D-glucose <-> starch  (intracellular)
   Genes: MetaCyc_GJEG_1229_MONOMER

649. MNXR22478_i, EC 3.2.1.1
   starch + H2O <-> a large-branched glucan  (intracellular)
   Genes: MetaCyc_GJEG_1231_MONOMER

650. MNXR63885_i, EC 2.4.1.1
   phosphate + alpha-D-glucose <-> alpha-D-glucose 1-phosphate(2-) + alpha-D-glucose  (intracellular)
   Genes: MetaCyc_GJEG_1226_MONOMER

651. MNXR61734_i, EC 3.2.1.1, 3.2.1.98
   H2O + alpha-D-glucose <-> alpha-maltohexaose + alpha-D-glucose  (intracellular)
   Genes: MetaCyc_GJEG_1231_MONOMER

652. MNXR61869_i, EC 3.2.1.1
   H2O + alpha-D-glucose <-> alpha-maltopentaose + alpha-D-glucose  (intracellular)
   Genes: MetaCyc_GJEG_1231_MONOMER

653. MNXR61715_i, EC 3.2.1.58
   H2O + a 1,3-β-D-glucan <-> a 1,3-β-D-glucan + alpha-D-glucose  (intracellular)
   Genes: MetaCyc_GJEG_1821_MONOMER

654. MNXR37629_i, EC 2.4.1.1
   a long-linear glucan + phosphate <-> a long-linear glucan + alpha-D-glucose 1-phosphate(2-)  (intracellular)
   Genes: MetaCyc_GJEG_1226_MONOMER

655. MNXR37560_i, EC 2.4.1.1
   a linear malto-oligosaccharide + phosphate <-> a linear malto-oligosaccharide + alpha-D-glucose 1-phosphate(2-)  (intracellular)
   Genes: MetaCyc_GJEG_1226_MONOMER

656. MNXR37545_i, EC 3.2.1.68
   an exposed unphosphorylated, (α-1,6)-branched malto-oligosaccharide tail on amylopectin + H2O <-> a linear malto-oligosaccharide + amylopectin  (intracellular)
   Genes: MetaCyc_GJEG_1228_MONOMER

657. MNXR37839_i, EC 2.4.1.1
   alpha-D-glucose 1-phosphate(2-) <-> a debranched limit dextrin + phosphate  (intracellular)
   Genes: MetaCyc_GJEG_1226_MONOMER

658. MNXR63884_i, EC 3.2.1.33
   H2O + limit dextrin <-> alpha-maltotetraose + a debranched limit dextrin  (intracellular)
   Genes: MetaCyc_GJEG_334_MONOMER

659. MNXR39737_i, EC 2.4.1.1
   alpha-maltotriose + alpha-D-glucose 1-phosphate(2-) <-> alpha-maltotetraose + phosphate  (intracellular)
   Genes: MetaCyc_GJEG_1226_MONOMER

660. MNXR37313_i
   beta-D-glucose 1-phosphate(2-) <-> alpha-D-glucose 1-phosphate(2-)  (intracellular)

661. MNXR62592_i, EC 2.4.1.25
   alpha-maltotriose + glucan <-> D-glucopyranose + glucan  (intracellular)
   Genes: MetaCyc_GJEG_1232_MONOMER

662. MNXR24206_i, EC 2.7.7.-
   an insertion sequence element IS30 <-> an insertion sequence IS30 with integrated transposon  (intracellular)
   Genes: MetaCyc_GJEG_7_MONOMER or MetaCyc_GJEG_149_MONOMER or MetaCyc_GJEG_184_MONOMER or MetaCyc_GJEG_218_MONOMER or MetaCyc_GJEG_237_MONOMER or MetaCyc_GJEG_370_MONOMER or MetaCyc_GJEG_493_MONOMER or MetaCyc_GJEG_674_MONOMER or MetaCyc_GJEG_727_MONOMER or MetaCyc_GJEG_801_MONOMER or MetaCyc_GJEG_873_MONOMER or MetaCyc_GJEG_993_MONOMER or MetaCyc_GJEG_1180_MONOMER or MetaCyc_GJEG_1306_MONOMER or MetaCyc_GJEG_1312_MONOMER or MetaCyc_GJEG_1337_MONOMER or MetaCyc_GJEG_1345_MONOMER or MetaCyc_GJEG_1419_MONOMER or MetaCyc_GJEG_1620_MONOMER or MetaCyc_GJEG_2006_MONOMER or MetaCyc_GJEG_2069_MONOMER or MetaCyc_GJEG_2100_MONOMER or MetaCyc_GJEG_2145_MONOMER or MetaCyc_GJEG_2149_MONOMER or MetaCyc_GJEG_2375_MONOMER or MetaCyc_GJEG_2416_MONOMER or MetaCyc_GJEG_2523_MONOMER or MetaCyc_GJEG_2548_MONOMER or MetaCyc_GJEG_2873_MONOMER or MetaCyc_GJEG_2899_MONOMER or MetaCyc_GJEG_2913_MONOMER or MetaCyc_GJEG_2976_MONOMER or MetaCyc_GJEG_3000_MONOMER or MetaCyc_GJEG_3059_MONOMER or MetaCyc_GJEG_3067_MONOMER or MetaCyc_GJEG_3091_MONOMER or MetaCyc_GJEG_3141_MONOMER or MetaCyc_GJEG_3169_MONOMER

663. RXN-13908
   10-formyltetrahydrofolate-4a-carbinolamine: C20H21N7O8 <-> q-10-formyldihydrofolate: C20H19N7O7 + H2O  (intracellular)
   Genes: MetaCyc_GJEG_2859_MONOMER

664. MNXR37688_i, EC 6.2.1.26
   ADP + phosphate + 4-(2'-carboxyphenyl)-4-oxobutyryl-CoA <-> CoA + 2-succinatobenzoate + ATP  (intracellular)
   Genes: MetaCyc_GJEG_1537_MONOMER or MetaCyc_GJEG_2847_MONOMER

665. MNXR56429_i, EC 3.1.3.3
   H(+) + serine zwitterion + phosphate <-> H(+) + O-phosphonatooxyserine(2-) + H2O  (intracellular)
   Genes: MetaCyc_GJEG_2389_MONOMER

666. MNXR2316_i, EC 6.3.3.2
   (6R)-5,10-methenyltetrahydrofolate + ADP + phosphate <-> (6S)-5-formyltetrahydrofolate(2-) + ATP  (intracellular)
   Genes: MetaCyc_GJEG_2781_MONOMER

667. MNXR26369_i, EC 6.3.2.10
   H(+) + UDP-N-acetylmuramoyl-L-alanyl-gamma-D-glutamyl-L-lysyl-D-alanyl-D-alanine(3-) + ADP + phosphate <-> ATP + D-alanyl-D-alanine + UDP-N-acetylmuramoyl-L-alanyl-D-gamma-glutamyl-L-lysine(3-)  (intracellular)
   Genes: MetaCyc_GJEG_1069_MONOMER

668. D-arabinose-5-phosphate aldose-ketose-isomerase (MNXR300_i), EC 5.3.1.13
   D-arabinose 5-phosphate <-> D-ribulose 5-phosphate(2-)  (intracellular)
   Genes: MetaCyc_GJEG_952_MONOMER
   KEGG R01530

669. beta-Lactamhydrolase (MNXR37040_i), EC 3.5.2.6
   beta-lactam + H2O <-> a substituted β-amino acid  (intracellular)
   Genes: MetaCyc_GJEG_2331_MONOMER or MetaCyc_GJEG_186_MONOMER or MetaCyc_GJEG_357_MONOMER or MetaCyc_GJEG_549_MONOMER or MetaCyc_GJEG_2789_MONOMER
   KEGG R03743

670. MNXR21182_i
   4 H2O + 2 a peptidoglycan dimer (mycobacteria) <-> H(+) + a peptidoglycan with D,D cross-links (mycobacteria) + 4 D-alanine zwitterion + ω, mono-trans,octa-cis-decaprenyl diphosphate  (intracellular)
   Genes: MetaCyc_GJEG_133_MONOMER

671. MNXR21372_i, EC 2.4.1.-
   H(+) + ω, mono-trans,octa-cis-decaprenyl diphosphate + a peptidoglycan dimer (mycobacteria) <-> 2 N-acetylglucosamine--N-acetylmuramyl-(pentapeptide) pyrophosphoryl-decaprenol  (intracellular)
   Genes: MetaCyc_GJEG_133_MONOMER

672. MNXR21181_i
   4 H2O + 2 a peptidoglycan dimer (mycobacteria) <-> H(+) + a peptidoglycan with L,D cross-links (mycobacteria) + 4 D-alanine zwitterion + ω, mono-trans,octa-cis-decaprenyl diphosphate  (intracellular)

673. MNXR62278_i, EC 3.4.16.4
   H(+) + a peptidoglycan with D,D cross-link (S. aureus) + 4 D-alanine zwitterion + Undecaprenyl diphosphate <-> 2 a peptidoglycan dimer (S. aureus) + 3 H2O  (intracellular)
   Genes: MetaCyc_GJEG_1490_MONOMER or MetaCyc_GJEG_1730_MONOMER or MetaCyc_GJEG_2731_MONOMER

674. MNXR62347_i, EC 2.4.1.129
   H(+) + a peptidoglycan dimer (S. aureus) + Undecaprenyl diphosphate <-> 2 undecaprenyldiphospho-N-acetyl-(N-acetylglucosaminyl)muramoyl-L-alanyl-D-isoglutaminyl-(glycyl)5-L-lysyl-D-alanyl-D-alanine  (intracellular)
   Genes: MetaCyc_GJEG_133_MONOMER or MetaCyc_GJEG_1067_MONOMER or MetaCyc_GJEG_1172_MONOMER or MetaCyc_GJEG_1561_MONOMER or MetaCyc_GJEG_1747_MONOMER

675. MNXR19851_i, EC 3.4.16.4
   D-alanine zwitterion + a N-acetylglucosamine--N-acetylmuramyl-(tetrapeptide) pyrophosphoryl-undecaprenol <-> a lipid II + H2O  (intracellular)
   Genes: MetaCyc_GJEG_1490_MONOMER or MetaCyc_GJEG_1730_MONOMER or MetaCyc_GJEG_2731_MONOMER

676. MNXR62358_i, EC 3.4.16.4
   H(+) + a peptidoglycan with D,D cross-link (E. faecium) + 4 D-alanine zwitterion + Undecaprenyl diphosphate <-> 2 a peptidoglycan dimer (E. faeciums) + 3 H2O  (intracellular)
   Genes: MetaCyc_GJEG_1490_MONOMER or MetaCyc_GJEG_1730_MONOMER or MetaCyc_GJEG_2731_MONOMER

677. MNXR62357_i, EC 2.4.1.129
   H(+) + a peptidoglycan dimer (E. faeciums) + Undecaprenyl diphosphate <-> 2 N-acetylmuramoyl-L-alanyl-D-isoglutaminyl-N-(β-D-asparaginyl)-L-lysyl-D-alanyl-D-alanine-diphosphoundecaprenyl-N-acetylglucosamine  (intracellular)
   Genes: MetaCyc_GJEG_133_MONOMER or MetaCyc_GJEG_1067_MONOMER or MetaCyc_GJEG_1172_MONOMER or MetaCyc_GJEG_1561_MONOMER or MetaCyc_GJEG_1747_MONOMER

678. MNXR62348_i, EC 3.4.16.4
   a peptidoglycan dimer (meso-diaminopimelate containing) + 2 H2O <-> a peptidoglycan with D,D cross-links (meso-diaminopimelate containing) + 2 D-alanine zwitterion + Undecaprenyl diphosphate  (intracellular)
   Genes: MetaCyc_GJEG_1490_MONOMER or MetaCyc_GJEG_1730_MONOMER or MetaCyc_GJEG_2731_MONOMER

679. MNXR61525_i, EC 2.4.1.129
   undecaprenyldiphosphonato-N-acetyl-(N-acetylglucosaminyl)muramoyl-L-alanyl-gamma-D-glutamyl-L-lysyl-D-alanyl-D-alanine + peptidoglycan <-> peptidoglycan + Undecaprenyl diphosphate  (intracellular)
   Genes: MetaCyc_GJEG_133_MONOMER or MetaCyc_GJEG_1067_MONOMER or MetaCyc_GJEG_1172_MONOMER or MetaCyc_GJEG_1561_MONOMER or MetaCyc_GJEG_1747_MONOMER

680. MNXR62355_i, EC 2.4.1.129
   H(+) + a peptidoglycan dimer (tetrapeptide) + Undecaprenyl diphosphate <-> 2 N-acetylmuramoyl-L-alanyl-D-isoglutaminyl-N-(β-D-asparaginyl)-L-lysyl-D-alanine-diphosphoundecaprenyl-N-acetylglucosamine  (intracellular)
   Genes: MetaCyc_GJEG_133_MONOMER or MetaCyc_GJEG_1067_MONOMER or MetaCyc_GJEG_1172_MONOMER or MetaCyc_GJEG_1561_MONOMER or MetaCyc_GJEG_1747_MONOMER

681. MNXR63920_i, EC 2.4.1.129
   H(+) + a peptidoglycan dimer (meso-diaminopimelate containing) + Undecaprenyl diphosphate <-> 2 N-acetylmuramoyl-L-alanyl-D-glutamyl-meso-2,6-diaminopimelyl-D-alanyl-D-alanine-diphosphoundecaprenyl-N-acetylglucosamine  (intracellular)
   Genes: MetaCyc_GJEG_507_MONOMER or MetaCyc_GJEG_133_MONOMER or MetaCyc_GJEG_1067_MONOMER or MetaCyc_GJEG_1172_MONOMER or MetaCyc_GJEG_1561_MONOMER or MetaCyc_GJEG_1747_MONOMER

682. MNXR63873_i, EC 2.7.7.-
   single-stranded DNA <-> a short RNA Segment  (intracellular)
   Genes: MetaCyc_GJEG_2487_MONOMER

683. MNXR62102_i, EC 2.5.1.17
   ATP + cob(I)yrinate a,c-diamide <-> adenosylcob(III)yrinate a,c-diamide + triphosphate(4-)  (intracellular)
   Genes: MetaCyc_GJEG_772_MONOMER

684. MNXR63871_i
   ADP + single-stranded DNA + phosphate <-> a supercoiled duplex DNA + ATP  (intracellular)
   Genes: MetaCyc_GJEG_50_MONOMER or MetaCyc_GJEG_256_MONOMER or MetaCyc_GJEG_416_MONOMER or MetaCyc_GJEG_2052_MONOMER or MetaCyc_GJEG_2405_MONOMER

685. MNXR19655_i, EC 3.1.22.4
   DNA combined with exogenous DNA to form a recombinational junction <-> resolution of recombinational junction formation of two intact strands  (intracellular)
   Genes: MetaCyc_GJEG_2774_MONOMER or MetaCyc_GJEG_2776_MONOMER

686. MNXR24216_i, EC 3.2.2.20
   3-methyladenine + a DNA containing a purinic site <-> a DNA with alkylated adenine + H2O  (intracellular)
   Genes: MetaCyc_GJEG_2755_MONOMER

687. MNXR21330_i, EC 4.2.1.17
   H2O + 4-coumaroyl-CoA <-> 3-(4-hydroxyphenyl)-3-hydroxy-propionyl-CoA  (intracellular)
   Genes: MetaCyc_GJEG_654_MONOMER or MetaCyc_GJEG_2199_MONOMER or MetaCyc_GJEG_2295_MONOMER

688. MNXR20312_i
   a protein with oxidized disulfide bonds <-> a protein with reduced sulfide groups  (intracellular)
   Genes: MetaCyc_GJEG_761_MONOMER or MetaCyc_GJEG_2230_MONOMER

689. MNXR62226_i, EC 4.1.2.25
   glycolaldehyde + 2-amino-6-(hydroxymethyl)-7,8-dihydropteridin-4-ol <-> 7,8-dihydromonapterin  (intracellular)
   Genes: MetaCyc_GJEG_2277_MONOMER

690. MNXR20082_i, EC 3.2.2.7
   H2O + adenosine <-> adenine + aldehydo-D-ribose  (intracellular)

691. MNXR6175_i, EC 3.2.2.3
   H2O + uridine <-> uracil + aldehydo-D-ribose  (intracellular)

692. MNXR5507_i, EC 3.2.2.-
   H2O + cytidine <-> aldehydo-D-ribose + cytosine  (intracellular)

693. MNXR24255_i
   beta-D-ribose <-> aldehydo-D-ribose  (intracellular)

694. MNXR24137_i, EC 3.2.2.27
   uracil + an AP(apurinic or apyrimidinic) site created by glycosylic bond cleavage <-> a DNA with uracil  (intracellular)
   Genes: MetaCyc_GJEG_1963_MONOMER

695. MNXR61487_i, EC 2.1.1.63
   a DNA containing 6-O-methylguanine + peptidyl-cysteine <-> DNA (without 6-O-methylguanine) + a protein-S-methyl-L-cysteine  (intracellular)
   Genes: MetaCyc_GJEG_206_MONOMER or MetaCyc_GJEG_589_MONOMER

696. Adenosine 3',5'-bisphosphate 3'-phosphohydrolase (MNXR965_i), EC 3.1.3.7
   H2O + adenosine 3',5'-bisphosphate <-> AMP + phosphate  (intracellular)
   Genes: MetaCyc_GJEG_529_MONOMER
   KEGG R00188

697. MNXR49336_i, EC 5.2.1.8
   peptidylproline (ω = 180) <-> peptidylproline (ω = 0)  (intracellular)
   Genes: MetaCyc_GJEG_396_MONOMER or MetaCyc_GJEG_1832_MONOMER or MetaCyc_GJEG_1833_MONOMER or MetaCyc_GJEG_2213_MONOMER

698. ATP:protein phosphotransferase (MNXR59119_i), EC 2.7.1.13, 2.7.11.1, 2.7.11.10, 2.7.11.11, 2.7.11.12, 2.7.11.13, 2.7.11.17, 2.7.11.21, 2.7.11.22, 2.7.11.24, 2.7.11.25, 2.7.11.30, 2.7.11.8, 2.7.11.9, 2.7.12.1, 2.7.12.2
   ATP + protein polypeptide chain <-> a phosphoprotein + ADP  (intracellular)
   Genes: MetaCyc_GJEG_1798_MONOMER
   KEGG R00162

699. ATP:1,6-anhydro-N-acetylmuramate 6-phosphotransferase (MNXR726_i), EC 2.7.1.170
   H2O + 1,6-anhydro-N-acetyl-beta-muramate + ATP <-> H(+) + N-acetyl-beta-muramate 6-phosphate + ADP  (intracellular)
   Genes: MetaCyc_GJEG_1698_MONOMER
   KEGG R09640

700. MNXR55552_i, EC 2.7.6.5
   H(+) + guanosine 3',5'-bis(diphosphate) + AMP <-> ATP + GDP(2-)  (intracellular)
   Genes: MetaCyc_GJEG_1960_MONOMER

701. MNXR61591_i, EC 2.4.1.83
   H(+) + a dolichyl phosphate + GDP-alpha-D-mannose <-> GDP(2-) + a dolichyl β-D-mannosyl phosphate  (intracellular)
   Genes: MetaCyc_GJEG_1559_MONOMER or MetaCyc_GJEG_2238_MONOMER or MetaCyc_GJEG_2616_MONOMER

702. MNXR63988_i, EC 1.17.4.-
   H2O + dGDP + an oxidized NrdH glutaredoxin-like protein <-> GDP(2-) + a reduced NrdH glutaredoxin-like protein  (intracellular)

703. MNXR63987_i, EC 1.17.4.-
   H2O + dADP + an oxidized NrdH glutaredoxin-like protein <-> ADP + a reduced NrdH glutaredoxin-like protein  (intracellular)

704. MNXR62119_i, EC 1.17.4.-
   CDP + an oxidized NrdH glutaredoxin-like protein <-> H2O + dCDP + a reduced NrdH glutaredoxin-like protein  (intracellular)

705. MNXR63986_i, EC 1.17.4.-
   UDP + a reduced NrdH glutaredoxin-like protein <-> H2O + dUDP + an oxidized NrdH glutaredoxin-like protein  (intracellular)

706. MNXR24194_i, EC 5.99.1.-
   a DNA segment <-> a DNA segment in reverse orientation  (intracellular)
   Genes: MetaCyc_GJEG_855_MONOMER or MetaCyc_GJEG_1303_MONOMER

707. MNXR61880_i, EC 2.3.2.8
   protein polypeptide chain + Arg-tRNA(Arg) <-> tRNA(Arg) + a [protein]-L-arginine  (intracellular)
   Genes: MetaCyc_GJEG_1949_MONOMER

708. RXN-14006
   S-methyl-5-thio-D-ribulose 1-phosphate(2-) <-> 1-methylthio-xylulose 5-phosphate: C6H11O7PS  (intracellular)

709. MNXR19906_i, EC 3.4.21.88
   cleaved repressor LexA <-> repressor LexA  (intracellular)
   Genes: MetaCyc_GJEG_1876_MONOMER

710. MNXR63890_i, EC 3.2.1.52
   N-acetyl-beta-D-glucosamine + 1,6-anhydro-N-acetyl-beta-muramate <-> N-acetyl-β-D-glucosamine(anhydrous)-N-acetylmuramate + H2O  (intracellular)
   Genes: MetaCyc_GJEG_1840_MONOMER

711. MNXR24228_i, EC 3.5.1.28
   GlcNAc-1,6-anhMurNAc-L-Ala-γ-D-Glu-DAP-D-Ala + H2O <-> N-acetyl-β-D-glucosamine(anhydrous)-N-acetylmuramate + L-alanyl-gamma-D-glutamyl-meso-diaminopimelate-D-alanine  (intracellular)
   Genes: MetaCyc_GJEG_1064_MONOMER or MetaCyc_GJEG_1750_MONOMER

712. MNXR62415_i, EC 3.2.1.52
   H2O + an N-acetyl-D-galactosalaminyl-[glycoprotein] <-> Polysaccharide + N-acetyl-beta-D-galactosamine  (intracellular)
   Genes: MetaCyc_GJEG_1840_MONOMER

713. MNXR62645_i, EC 3.2.1.52
   H2O + beta-D-GlcpNAc-(1->4)-beta-D-GlcpNAc-(1->4)-beta-D-GlcpNAc <-> N-acetyl-D-glucosamine + N,N'-diacetylchitobiose  (intracellular)
   Genes: MetaCyc_GJEG_1840_MONOMER

714. L-Leucyl-tRNA:protein leucyltransferase (MNXR59540_i), EC 2.3.2.6
   Leu-tRNA(Leu) + protein polypeptide chain <-> L-leucyl-protein + polynucleotide  (intracellular)
   Genes: MetaCyc_GJEG_1790_MONOMER
   KEGG R03813

715. MNXR63853_i
   polynucleotide <-> tRNA containing 5,6-dihydrouridine  (intracellular)
   Genes: MetaCyc_GJEG_2867_MONOMER

716. MNXR61873_i, EC 3.1.1.29
   H2O + N-substituted aminoacyl-tRNA <-> an N-substituted amino acid + polynucleotide  (intracellular)
   Genes: MetaCyc_GJEG_2560_MONOMER

717. MNXR20621_i, EC 1.11.1.7
   2 H2O + 2 a phenoxyl radical of a phenolic donor <-> a phenolic donor + hydrogen peroxide  (intracellular)
   Genes: MetaCyc_GJEG_912_MONOMER or MetaCyc_GJEG_1770_MONOMER

718. MNXR63859_i, EC 3.1.11.5
   double-stranded DNA <-> a 5'-phosphooligonucleotide  (intracellular)
   Genes: MetaCyc_GJEG_611_MONOMER

719. MNXR62032_i, EC 5.1.99.1
   (S)-methylmalonyl-CoA <-> (R)-methylmalonyl-CoA  (intracellular)
   Genes: MetaCyc_GJEG_1906_MONOMER

720. MNXR20037_i, EC 5.3.3.14
   a cis-Δ3-decenoyl-[acp] <-> a trans-Δ2-decenoyl-[acp]  (intracellular)

721. MNXR24324_i, EC 3.1.13.1
   AMP + RNase II substrate with no poly-A tail <-> RNase II poly-A substrate mRNA  (intracellular)
   Genes: MetaCyc_GJEG_1744_MONOMER

722. MNXR24190_i, EC 6.5.1.-
   a 3' half-tRNA molecule with a hydroxyl on its 5' end <-> a ligated tRNA  (intracellular)
   Genes: MetaCyc_GJEG_424_MONOMER

723. MNXR24096_i, EC 1.14.13.105
   H(+) + 3-isopropenyl-6-oxoheptanoate <-> 7-hydroxy-4-isopropenyl-7-methyloxepan-2-one  (intracellular)

724. MNXR20792_i
   (S)-4,5-dihydroxypentane-2,3-dione <-> (2S,4S)-2-methyl-2,4-dihydroxydihydrofuran-3-one  (intracellular)

725. MNXR20794_i
   H2O + (2S,4S)-2-methyl-2,4-dihydroxydihydrofuran-3-one <-> (2S,4S)-2-methyl-2,3,3,4-tetrahydroxytetrahydrofuran  (intracellular)

726. MNXR63184_i
   2-acylglycerol <-> a monoacylglycerol  (intracellular)

727. MNXR62124_i
   (S)-4,5-dihydroxypentane-2,3-dione <-> (2R,4S)-2-methyl-2,4-dihydroxydihydrofuran-3-one  (intracellular)

728. MNXR62125_i
   H2O + (2R,4S)-2-methyl-2,4-dihydroxydihydrofuran-3-one <-> (2R,4S)-2-methyltetrahydrofuran-2,3,3,4-tetrol  (intracellular)

729. MNXR63002_i
   2-Hydroxy-2,4-pentadienoate <-> (3Z)-2-oxopent-3-enoate  (intracellular)

730. MNXR20822_i, EC 2.3.1.-
   a (R)-3-hydroxycerotoyl-[acp] <-> a trans-hexacos-2-enoyl-[acp] + H2O  (intracellular)

731. MNXR22398_i
   2,3-diketogulonate <-> 2-carboxy-L-xylonolactone  (intracellular)

732. MNXR22399_i
   H2O + 2-carboxy-L-xylonolactone <-> H(+) + 2-carboxy-L-threo-pentonate  (intracellular)

733. MNXR22400_i
   cyclic- 3,4-O-oxalyl-L-threonate <-> cyclic-2,3-O-oxalyl-L-threonate  (intracellular)

734. MNXR62606_i, EC 3.1.1.29
   H2O + Asn-tRNA(Asn) <-> 2 H(+) + L-asparagine zwitterion + tRNA(Asn)  (intracellular)
   Genes: MetaCyc_GJEG_2560_MONOMER

735. MNXR61814_i, EC 3.4.24.75
   a fragment of peptidoglycan with cleaved pentaglycine bridge <-> a peptidoglycan with pentaglycine bridge  (intracellular)
   Genes: MetaCyc_GJEG_1702_MONOMER

736. MNXR61838_i, EC 5.99.1.3
   ATP + double-stranded DNA <-> a negatively supercoiled DNA + ADP + phosphate  (intracellular)
   Genes: MetaCyc_GJEG_1836_MONOMER or MetaCyc_GJEG_4_MONOMER or MetaCyc_GJEG_1684_MONOMER

737. MNXR20040_i, EC 5.99.1.2
   a negatively supercoiled DNA <-> a relaxed DNA  (intracellular)
   Genes: MetaCyc_GJEG_1952_MONOMER or MetaCyc_GJEG_1743_MONOMER

738. MNXR1986_i, EC 3.1.2.2, 3.1.2.20
   H2O + myristoyl-CoA(4-) <-> H(+) + CoA + myristate  (intracellular)
   Genes: MetaCyc_GJEG_79_MONOMER

739. MNXR1984_i, EC 3.1.2.2, 3.1.2.20
   H2O + decanoyl-CoA <-> H(+) + caprate + CoA  (intracellular)

740. MNXR24544_i, EC 2.3.1.-
   a (R)-3-hydroxylignoceroyl-[acp] <-> a trans-tetracos-2-enoyl-[acp] + H2O  (intracellular)

741. MNXR24494_i, EC 2.3.1.-
   a (R)-3-hydroxyarachidoyl-[acp] <-> a trans-eicos-2-enoyl-[acp] + H2O  (intracellular)

742. MNXR48354_i, EC 5.4.99.12
   a tRNA pseudouridine38-40 <-> a tRNA uridine38-40  (intracellular)
   Genes: MetaCyc_GJEG_3119_MONOMER

743. MNXR1985_i, EC 2.3.1.16, 3.1.2.2, 3.1.2.20
   H2O + lauroyl-CoA(4-) <-> H(+) + CoA + laurate  (intracellular)

744. MNXR24685_i, EC 5.3.3.1
   progesterone <-> pregn-5-ene-3,20-dione  (intracellular)
   Genes: MetaCyc_GJEG_2446_MONOMER

745. MNXR64183_i, EC 5.3.3.1
   3-oxo-Delta(4)-steroid <-> a 3-oxo-δ5-steroid  (intracellular)
   Genes: MetaCyc_GJEG_2446_MONOMER

746. MNXR24683_i, EC 5.3.3.1
   17alpha-hydroxyprogesterone <-> 17alpha-hydroxypregn-5-ene-3,20-dione  (intracellular)
   Genes: MetaCyc_GJEG_2446_MONOMER

747. MNXR22310_i, EC 5.3.3.1
   cholest-4-en-3-one <-> cholest-5-en-3-one  (intracellular)
   Genes: MetaCyc_GJEG_2446_MONOMER

748. BIOMASS_REACTION
   glycine + L-tyrosine zwitterion + L-aspartate(1-) + L-lysinium(1+) + L-threonine zwitterion + L-isoleucine zwitterion + L-leucine zwitterion + L-valine zwitterion + L-argininium(1+) + L-asparagine zwitterion + glutamate(1-) + L-glutamine zwitterion + L-proline + L-histidine zwitterion + L-alanine zwitterion + L-serine + L-cysteine zwitterion + L-methionine zwitterion + L-phenylalanine + L-tryptophan zwitterion + AMP + GMP(3-) + CMP + UMP(2-) + dAMP + dGMP(2-) + dCMP(2-) + dTMP + glycogen + ATP -> ADP + phosphate + biomass  (biomass)

749. MNXR20341_i, EC 3.6.1.11
   H2O + long chain polyphosphate <-> long chain polyphosphate + phosphate  (intracellular)
   Genes: MetaCyc_GJEG_1622_MONOMER or MetaCyc_GJEG_2193_MONOMER

750. MNXR19557_i, EC 2.7.1.63
   beta-D-glucose + long chain polyphosphate <-> beta-D-glucose 6-phosphate(2-) + long chain polyphosphate  (intracellular)
   Genes: MetaCyc_GJEG_1604_MONOMER

751. MNXR20651_i, EC 2.7.4.1
   ATP + long chain polyphosphate <-> long chain polyphosphate + ADP  (intracellular)
   Genes: MetaCyc_GJEG_1623_MONOMER

752. MNXR19827_i, EC 3.4.11.-, 3.4.11.2, 3.4.21.-
   polypeptide <-> 2 polypeptide  (intracellular)
   Genes: MetaCyc_GJEG_764_MONOMER

753. MNXR63593_i, EC 1.11.1.7
   hydrogen peroxide + 2 Betanidin <-> betanidin quinone + 2 H2O + Betanidin  (intracellular)
   Genes: MetaCyc_GJEG_912_MONOMER or MetaCyc_GJEG_1770_MONOMER